One subsystem of PaL2_transposed_filled_constrained (YahyaFarooqi/AntiGEM), a genome-scale metabolic model of Bacillus subtilis subsp. subtilis str. 168: 4 reactions and 6 genes.
The model file names no subsystems; reactions are grouped by the subsystem or pathway that their identifiers have in BiGG, VMH, KEGG or MetaCyc, so a group may be only a fragment of its pathway.

reaction | equation | compartment | EC | gene rule | PMID
Alanine racemase | L-Alanine -> D-Alanine | cytosol | 5.1.1.1 | alrA | -
L-alanine transaminase | L-Glutamate + Pyruvate -> 2-Oxoglutarate + L-Alanine | cytosol | 2.6.1.2 | yugH | -
Asparagine synthase (glutamine-hydrolysing) | L-Aspartate + ATP + L-Glutamine + H2O -> AMP + L-Asparagine + L-Glutamate + H+ + Diphosphate | cytosol | 6.3.5.4 | asnB or asnO or asnH | -
Aspartate transaminase | L-Glutamate + Oxaloacetate -> 2-Oxoglutarate + L-Aspartate | cytosol | 2.6.1.1 | aspB | -

Genes: alrA, yugH, asnB, asnO, asnH, aspB

Subsystem: Alanine and Aspartate Metabolism